Gut microbiome atlas model msp_0520c: Inositol phosphate metabolism
Organism: Bacteroides gallinarum (metagenomic species pangenome msp_0520c)
4 reactions.
The model file names no subsystems; reactions are grouped by the subsystem or pathway that their identifiers have in BiGG, VMH, KEGG or MetaCyc, so a group may be only a fragment of its pathway.

1. myo-Inositol 1-phosphate phosphahydrolase, EC 3.1.3.25
   H2O + Inositol 1-phosphate -> Phosphate + H+ + L-Inositol  (cytosol)

2. myo-Inositol 4-phosphate phosphahydrolase, EC 3.1.3.25
   H2O + Inositol 4-phosphate -> Phosphate + H+ + L-Inositol  (cytosol)

3. D-myo-Inositol 1,3,4,5-tetrakisphosphate 3-phosphohydrolase, EC 3.1.3.62
   H2O + Inositol 1,3,4,5-tetrakisphosphate -> Phosphate + H+ + Ins(1,4,5)P3  (cytosol)

4. ATP:1-Phosphatidyl-1D-myo-inositol 4-phosphotransferase, EC 2.7.1.67
   ATP + 1-Phosphatidyl-myo-inositol -> ADP + Phosphatidylinositol 4-phosphate  (cytosol)